One subsystem of AGORA2 Pseudomonas fluorescens SBW25, a genome-scale metabolic model of Pseudomonas fluorescens SBW25, version 2.01: 12 reactions and 7 genes.
Reactions are grouped by the subsystem they have in other AGORA2 strains.

1. 1,4-beta-D-Glucan glucohydrolase, EC 3.2.1.21
   cellobiose + H2O → 2 D-glucose  (cytoplasm)
   Genes: PFLU_RS19950
   MetaNetX MNXR6106

2. beta-glucosidase (methyl-alpha-D-glucoside), EC 3.2.1.21
   H2O + alpha-Methyl-D-glucoside ⇌ D-glucose + methanol  (cytoplasm)
   Genes: PFLU_RS19950
   MetaNetX MNXR94312

3. beta-glucosidase, EC 3.2.1.21
   H2O + beta-Methylglucoside ⇌ D-glucose + methanol  (cytoplasm)
   Genes: PFLU_RS19950
   MetaNetX MNXR94313

4. beta-fructofuranosidase, EC 3.2.1.26
   H2O + Sucrose 6-phosphate → D-Fructose + D-Glucose 6-phosphate  (cytoplasm)
   MetaNetX MNXR82862

5. glycogen synthase (ADPGlc), EC 2.4.1.21
   ADP alpha-D-glucoside(2-) → ADP + Glycogen + H+  (cytoplasm)
   Genes: PFLU_RS16410
   MetaNetX MNXR80378

6. glycogen phosphorylase
   Glycogen + phosphate → D-Glucose 1-phosphate  (cytoplasm)
   Genes: PFLU_RS01730
   MetaNetX MNXR93939

7. maltose trehalose isomerase, EC 5.4.99.16
   Trehalose ⇌ Maltose  (cytoplasm)
   Genes: PFLU_RS16185 or PFLU_RS13480
   MetaNetX MNXR3648

8. Amylomaltase (maltotriose), EC 2.4.1.25
   Maltose + maltotriose → D-glucose + Maltotetraose  (cytoplasm)
   Genes: PFLU_RS16420
   MetaNetX MNXR94163

9. Amylomaltase (maltotetraose), EC 2.4.1.25
   Maltose + Maltotetraose → D-glucose + maltopentaose  (cytoplasm)
   Genes: PFLU_RS16420
   MetaNetX MNXR94164

10. Amylomaltase (maltopentaose), EC 2.4.1.25
   Maltose + maltopentaose → D-glucose + Maltohexaose  (cytoplasm)
   Genes: PFLU_RS16420
   MetaNetX MNXR94165

11. Amylomaltase (maltohexaose), EC 2.4.1.25
   Maltose + Maltohexaose → D-glucose + maltoheptaose  (cytoplasm)
   Genes: PFLU_RS16420
   MetaNetX MNXR94166

12. trehalose-6-phosphate hydrolase, EC 3.2.1.93
   H2O + alpha,alpha-Trehalose 6-phosphate → D-Glucose 6-phosphate + D-glucose  (cytoplasm)
   Genes: PFLU_RS24710
   MetaNetX MNXR93690

Subsystem: Starch and sucrose metabolism